One subsystem of SRR9220187.asm1 (Gibbons-Lab/2021_microbiome_course_data), a genome-scale metabolic model of an organism or community that the file does not name: 6 reactions and 2 genes.
The model file names no subsystems; reactions are grouped by the subsystem or pathway that their identifiers have in BiGG, VMH, KEGG or MetaCyc, so a group may be only a fragment of its pathway.

1. Adenosylcobinamide-phosphate synthase, EC 6.3.1.10
   Adenosyl-cobyric acid + D-1-Aminopropan-2-ol O-phosphate + ATP → Adenosyl cobinamide phosphate + ADP + H+ + Phosphate  (cytosol)

2. Hydroxymethylpyrimidine kinase (CTP)
   4-Amino-5-hydroxymethyl-2-methylpyrimidine + CTP → 4-Amino-2-methyl-5-phosphomethylpyrimidine + CDP + H+  (cytosol)
   Genes: k141_25_63

3. Hydroxymethylpyrimidine kinase (UTP)
   4-Amino-5-hydroxymethyl-2-methylpyrimidine + UTP → 4-Amino-2-methyl-5-phosphomethylpyrimidine + H+ + UDP  (cytosol)
   Genes: k141_25_63

4. Hydroxymethylpyrimidine kinase (GTP)
   4-Amino-5-hydroxymethyl-2-methylpyrimidine + GTP → 4-Amino-2-methyl-5-phosphomethylpyrimidine + GDP + H+  (cytosol)
   Genes: k141_25_63

5. Phosphopantothenate-cysteine ligase, EC 6.3.2.5
   D-4'-Phosphopantothenate + CTP + L-Cysteine → N-((R)-4-Phosphopantothenoyl)-L-cysteine + CDP + H+ + Phosphate  (cytosol)
   Genes: k141_120_22

6. 5,10-methylenetetrahydrofolate reductase (FADH2), EC 1.7.99.5
   Flavin adenine dinucleotide reduced + H+ + 5,10-Methylenetetrahydrofolate → 5-Methyltetrahydrofolate + Flavin adenine dinucleotide oxidized  (cytosol)

Genes: k141_25_63, k141_120_22

Subsystem: Vitamins and Cofactor Biosynthesis